One subsystem of AGORA2 Escherichia coli KTE175, a genome-scale metabolic model of Escherichia coli KTE175, version 2.01: 15 reactions and 24 genes.

reaction | equation | compartment | EC | gene rule | PMID
galactose-6-phosphate isomerase | 6-Phospho-D-galactose <=> D-Tagatose 6-phosphate | cytosol | 5.3.1.26 | A135_RS21050 or WP_000151755.1 | -
Galactitol-1-phosphate dehydrogenase | Galactitol 1-phosphate + NAD+ <=> H+ + NADH + D-Tagatose 6-phosphate | cytosol | 1.1.1.251 | (A135_RS10070 or WP_000844233.1) or (A135_RS10070 or WP_000844233.1) | -
galactonate dehydratase | D-Galactonate => 2-Dehydro-3-deoxy-D-galactonate + H2O | cytosol | 4.2.1.6 | A135_RS01490 or A135_RS01490 | -
2-dehydro-3-deoxygalactonokinase | 2-Dehydro-3-deoxy-D-galactonate + ATP => 2-Dehydro-3-deoxy-D-galactonate 6-phosphate + ADP + H+ | cytosol | 2.7.1.58 | A135_RS00705 or A135_RS01480 | -
2-dehydro-3-deoxy-6-phosphogalactonate aldolase | 2-Dehydro-3-deoxy-D-galactonate 6-phosphate <=> Glyceraldehyde 3-phosphate + Pyruvate | cytosol | 4.1.2.21 | (A135_RS00710 or A135_RS01485) or A135_RS04645 | -
Tagatose-bisphosphate aldolase | D-Tagatose 1,6-biphosphate <=> Dihydroxyacetone phosphate + Glyceraldehyde 3-phosphate | cytosol | 4.1.2.40 | A135_RS04280 | -
galactitol-1-phosphate:NAD+ oxidoreductase | Galactitol 1-phosphate + NAD+ <=> L-Tagatose 6-phosphate + NADH | cytosol | - | A135_RS10070 or WP_000844233.1 | -
3-Ketolactose galactohydrolase | 3-Ketolactose + H2O <=> 3-Keto-beta-D-galactose + beta D-glucose | cytosol | - | A135_RS19530 | -
b-galactosidase | H2O + Lactose => D-Galactose + D-glucose | cytosol | 3.2.1.23 | A135_RS19530 or A135_RS19530 | -
Galactokinase | ATP + D-Galactose => ADP + D-galactopyranose 1-phosphate + H+ | cytosol | 2.7.1.6 | A135_RS17655 or WP_000053415.1 | -
Galactose-1-Phosphate Uridylyltransferase | D-galactopyranose 1-phosphate + H+ + UTP <=> Diphosphate + UDP-D-galactose(2-) | cytosol | 2.7.7.10, 2.7.7.64 | A135_RS17650 or WP_000191512.1 | -
UDPglucose 4-Epimerase | UDPglucose <=> UDP-D-galactose(2-) | cytosol | 5.1.3.2 | A135_RS17645 or WP_001265440.1 | -
UDPglucose-Hexose-1-Phosphate Uridylyltransferase | D-galactopyranose 1-phosphate + UDPglucose <=> D-Glucose 1-phosphate + UDP-D-galactose(2-) | cytosol | 2.7.7.12 | - | -
UTP-Glucose-1-Phosphate Uridylyltransferase | D-Glucose 1-phosphate + H+ + UTP <=> Diphosphate + UDPglucose | cytosol | 2.7.7.9 | A135_RS10280 or A135_RS13745 or WP_000183060.1 or WP_000718995.1 | -
1,4-Lactone hydroxyacylhydrolase | 1,4-Lactone + H2O <=> 4-Hydroxyacid + H+ | cytosol | - | WP_000635528.1 or WP_000152940.1 | -

Subsystem: Galactose metabolism